Mannheimia succiniciproducens MBEL55E (ModelSEED/ProjectNotebooks): Lipopolysaccharide biosynthesis
Organism: [Mannheimia] succiniciproducens MBEL55E
18 reactions and 17 genes.
The model file names no subsystems; reactions are grouped by the subsystem or pathway that their identifiers have in BiGG, VMH, KEGG or MetaCyc, so a group may be only a fragment of its pathway.

1. 2-Dehydro-3-deoxy-D-octonate-8-phosphate, EC 2.5.1.55, 4.1.2.16
   D-Arabinose5-phosphate + H2O + Phosphoenolpyruvate → 3-Deoxy-D-manno-octulosonate8-phosphate + Phosphate + H+  (cytosol)
   Genes: peg_1117

2. 3-Deoxy-D-manno-octulosonate-8-phosphate 8-phosphohydrolase, EC 3.1.3.45
   3-Deoxy-D-manno-octulosonate8-phosphate + H2O → Phosphate + H+ + KDO  (cytosol)
   Genes: peg_934

3. CTP:3-deoxy-D-manno-octulosonate cytidylyltransferase, EC 2.7.7.38
   CTP + KDO → PPi + CMP-KDO  (cytosol)
   Genes: peg_876

4. 3-deoxy-D-manno-octulosonic acid transferase, EC 2.4.99.12
   Lipid IV(A) + CMP-KDO ⇌ KDO-lipid IV(A) + CMP  (cytosol)
   Genes: peg_1836

5. 3-deoxy-D-manno-octulosonic acid transferase, EC 2.4.99.13
   KDO-lipid IV(A) + CMP-KDO ⇌ kdo2-lipid iva + CMP  (cytosol)
   Genes: peg_1836

6. Endotoxin Synthesis (lauroyl transferase), EC 2.3.1.-, 2.3.1.241
   kdo2-lipid iva + Dodecanoyl-ACP → Lauroyl-KDO2-lipid IV(A) + ACP  (cytosol)
   Genes: peg_1183

7. Endotoxin Synthesis (myristoyl transferase), EC 2.3.1.-
   Lauroyl-KDO2-lipid IV(A) + Myristoyl-ACP → kdo2-lipid a + ACP  (cytosol)
   Genes: peg_816

8. (R)-3-Hydroxytetradecanoly-[acyl-carrier-protein]:UDP-N-acetyl-, EC 2.3.1.129
   HMA + UDP-N-acetylglucosamine → UDP-3-O-(beta-hydroxymyristoyl)-N-acetylglucosamine + ACP  (cytosol)
   Genes: peg_437

9. UDP-3-O-acetylglucosamine deacetylase, EC 3.5.1.108
   H2O + UDP-3-O-(beta-hydroxymyristoyl)-N-acetylglucosamine ⇌ UDP-3-O-(beta-hydroxymyristoyl)-D-glucosamine + Acetate  (cytosol)
   Genes: peg_1555

10. UDP-3-O-(3-hydroxymyristoyl)glucosamine acyltransferase, EC 2.3.1.191
   UDP-3-O-(beta-hydroxymyristoyl)-D-glucosamine + HMA → UDP-2,3-bis(3-hydroxytetradecanoyl)glucosamine + ACP + H+  (cytosol)
   Genes: peg_1808

11. UDP-2,3-bis(3-hydroxytetradecanoyl)glucosamine diphosphatase, EC 3.6.1.54
   UDP-2,3-bis(3-hydroxytetradecanoyl)glucosamine + H2O → Lipid X + UMP  (cytosol)
   Genes: peg_483

12. UDP-2,3-bis(3-hydroxytetradecanoyl)-beta-D-glucosamine:2,3-bis-(3-, EC 2.4.1.182
   UDP-2,3-bis(3-hydroxytetradecanoyl)glucosamine + Lipid X ⇌ UDP + Lipid A disaccharide  (cytosol)
   Genes: peg_401

13. ATP:2,3,2',3'-tetrakis(3-hydroxytetradecanoyl)-D-glucosaminyl-beta-, EC 2.7.1.130
   ATP + Lipid A disaccharide ⇌ ADP + Lipid IV(A)  (cytosol)
   Genes: peg_874

14. sedoheptulose 7-phosphate isomerase, EC 5.3.1.28
   Sedoheptulose7-phosphate ⇌ D-Glycero-D-manno-heptose7-phosphate  (cytosol)
   Genes: peg_1210 or peg_209

15. D-glycero-D-manno-heptose 7-phosphate kinase, EC 2.7.1.167
   D-Glycero-D-manno-heptose7-phosphate + ATP ⇌ ADP + D-Glycero-D-manno-heptose1-7-bisphosphate  (cytosol)
   Genes: peg_1182

16. D-glycero-D-manno-heptose 1,7-bisphosphate phosphatase, EC 3.1.3.82
   H2O + D-Glycero-D-manno-heptose1-7-bisphosphate → D-Glycero-D-manno-heptose1-phosphate + Phosphate + H+  (cytosol)
   Genes: peg_414

17. D-glycero-D-manno-hepose 1-phosphate adenyltransferase, EC 2.7.7.70
   D-Glycero-D-manno-heptose1-phosphate + ATP ⇌ ADP-D-glycero-D-manno-heptose + PPi  (cytosol)
   Genes: peg_1182

18. ADP-D-glycero-D-manno-heptose 6-epimerase, EC 5.1.3.20
   ADP-D-glycero-D-manno-heptose ⇌ ADP-L-glycero-D-manno-heptose  (cytosol)
   Genes: peg_142